Aminoacyl-tRNA biosynthesis - Neisseria meningitidis H44/76 (serogroup B)
KEGG pathway nmh00970
Organism: Neisseria meningitidis H44/76 (serogroup B) (Prokaryotes > Bacteria > Betaproteobacteria > Neisseria)
Genes are placed on KEGG's reference pathway by orthology. The organism may not use every step.
Class: Genetic Information Processing > Translation

Reactions:
L-Tyrosine => L-Tyrosyl-tRNA(Tyr). ATP + L-Tyrosine + tRNA(Tyr) <=> AMP + Diphosphate + L-Tyrosyl-tRNA(Tyr) (R02918, EC 6.1.1.1). Catalysed by tyrosyl-tRNA synthetase: tyrS (NMBH4476_1780).
L-Alanine => L-Alanyl-tRNA. ATP + L-Alanine + tRNA(Ala) <=> AMP + Diphosphate + L-Alanyl-tRNA (R03038, EC 6.1.1.7). Catalysed by alanyl-tRNA synthetase: alaS (NMBH4476_0629).
L-Arginine => L-Arginyl-tRNA(Arg). ATP + L-Arginine + tRNA(Arg) <=> AMP + Diphosphate + L-Arginyl-tRNA(Arg) (R03646, EC 6.1.1.19). Catalysed by arginyl-tRNA synthetase: argS (NMBH4476_0722).
L-Asparaginyl-tRNA(Asn) => L-Aspartyl-tRNA(Asn). L-Asparaginyl-tRNA(Asn) + L-Glutamate + Orthophosphate + ADP <=> L-Aspartyl-tRNA(Asn) + L-Glutamine + ATP + H2O (R04212, EC 6.3.5.6). Catalysed by aspartyl-tRNA(Asn)/glutamyl-tRNA(Gln) amidotransferase subunit A: gatA (NMBH4476_0863); aspartyl-tRNA(Asn)/glutamyl-tRNA(Gln) amidotransferase subunit B: gatB (NMBH4476_0861); aspartyl-tRNA(Asn)/glutamyl-tRNA(Gln) amidotransferase subunit C: NMBH4476_0864.
L-Cysteine => L-Cysteinyl-tRNA(Cys). ATP + L-Cysteine + tRNA(Cys) <=> AMP + Diphosphate + L-Cysteinyl-tRNA(Cys) (R03650, EC 6.1.1.16). Catalysed by cysteinyl-tRNA synthetase: cysS (NMBH4476_2029).
L-Glutamine => Glutaminyl-tRNA. ATP + L-Glutamine + tRNA(Gln) <=> AMP + Diphosphate + Glutaminyl-tRNA (R03652, EC 6.1.1.18). Catalysed by glutaminyl-tRNA synthetase: glnS (NMBH4476_0671).
Glutaminyl-tRNA => L-Glutamyl-tRNA(Gln). Glutaminyl-tRNA + L-Glutamate + Orthophosphate + ADP <=> L-Glutamyl-tRNA(Gln) + L-Glutamine + ATP + H2O (R03905, EC 6.3.5.7). Catalysed by aspartyl-tRNA(Asn)/glutamyl-tRNA(Gln) amidotransferase subunit A: gatA; aspartyl-tRNA(Asn)/glutamyl-tRNA(Gln) amidotransferase subunit B: gatB; aspartyl-tRNA(Asn)/glutamyl-tRNA(Gln) amidotransferase subunit C: NMBH4476_0864.
Glycine => Glycyl-tRNA(Gly). ATP + Glycine + tRNA(Gly) <=> AMP + Diphosphate + Glycyl-tRNA(Gly) (R03654, EC 6.1.1.14). Catalysed by glycyl-tRNA synthetase alpha chain: NMBH4476_1872; glycyl-tRNA synthetase beta chain: NMBH4476_1870.
L-Histidine => L-Histidyl-tRNA(His). ATP + L-Histidine + tRNA(His) <=> AMP + Diphosphate + L-Histidyl-tRNA(His) (R03655, EC 6.1.1.21). Catalysed by histidyl-tRNA synthetase: hisS (NMBH4476_1334).
L-Isoleucine => L-Isoleucyl-tRNA(Ile). ATP + L-Isoleucine + tRNA(Ile) <=> AMP + Diphosphate + L-Isoleucyl-tRNA(Ile) (R03656, EC 6.1.1.5). Catalysed by isoleucyl-tRNA synthetase: ileS (NMBH4476_1778).
L-Leucine => L-Leucyl-tRNA. ATP + L-Leucine + tRNA(Leu) <=> AMP + Diphosphate + L-Leucyl-tRNA (R03657, EC 6.1.1.4). Catalysed by leucyl-tRNA synthetase: leuS (NMBH4476_1838).
L-Lysine => L-Lysyl-tRNA. ATP + L-Lysine + tRNA(Lys) <=> AMP + Diphosphate + L-Lysyl-tRNA (R03658, EC 6.1.1.6). Catalysed by lysyl-tRNA synthetase, class II: lysS (NMBH4476_0794).
L-Methionine => L-Methionyl-tRNA. ATP + L-Methionine + tRNA(Met) <=> AMP + Diphosphate + L-Methionyl-tRNA (R03659, EC 6.1.1.10). Catalysed by methionyl-tRNA synthetase: NMBH4476_0030.
L-Methionyl-tRNA + 10-Formyltetrahydrofolate <=> Tetrahydrofolate + N-Formylmethionyl-tRNA (R03940, EC 2.1.2.9). Catalysed by methionyl-tRNA formyltransferase: fmt (NMBH4476_0105).
L-Phenylalanine => L-Phenylalanyl-tRNA(Phe). ATP + L-Phenylalanine + tRNA(Phe) <=> AMP + Diphosphate + L-Phenylalanyl-tRNA(Phe) (R03660, EC 6.1.1.20). Catalysed by phenylalanyl-tRNA synthetase alpha chain: pheS (NMBH4476_1463); phenylalanyl-tRNA synthetase beta chain: pheT (NMBH4476_1459).
L-Proline => L-Prolyl-tRNA(Pro). ATP + L-Proline + tRNA(Pro) <=> AMP + Diphosphate + L-Prolyl-tRNA(Pro) (R03661, EC 6.1.1.15). Catalysed by prolyl-tRNA synthetase: proS (NMBH4476_0878).
L-Serine => L-Seryl-tRNA(Ser). ATP + L-Serine + tRNA(Ser) <=> AMP + Diphosphate + L-Seryl-tRNA(Ser) (R03662, EC 6.1.1.11). Catalysed by seryl-tRNA synthetase: serS (NMBH4476_0537).
L-Threonine => L-Threonyl-tRNA(Thr). ATP + L-Threonine + tRNA(Thr) <=> AMP + Diphosphate + L-Threonyl-tRNA(Thr) (R03663, EC 6.1.1.3). Catalysed by threonyl-tRNA synthetase: thrS (NMBH4476_1468).
L-Tryptophan => L-Tryptophanyl-tRNA(Trp). ATP + L-Tryptophan + tRNA(Trp) <=> AMP + Diphosphate + L-Tryptophanyl-tRNA(Trp) (R03664, EC 6.1.1.2). Catalysed by tryptophanyl-tRNA synthetase: trpS (NMBH4476_0750).
L-Valine => L-Valyl-tRNA(Val). ATP + L-Valine + tRNA(Val) <=> AMP + Diphosphate + L-Valyl-tRNA(Val) (R03665, EC 6.1.1.9). Catalysed by valyl-tRNA synthetase: valS (NMBH4476_0171).
L-Aspartate => L-Aspartyl-tRNA(Asp). tRNA(Asp) + L-Aspartate + ATP <=> L-Aspartyl-tRNA(Asp) + Diphosphate + AMP (R05577, EC 6.1.1.12). Catalysed by aspartyl-tRNA synthetase: aspS (NMBH4476_0459).
L-Glutamate => L-Glutamyl-tRNA(Glu). tRNA(Glu) + L-Glutamate + ATP <=> L-Glutamyl-tRNA(Glu) + Diphosphate + AMP (R05578, EC 6.1.1.17). Catalysed by glutamyl-tRNA synthetase: gltX (NMBH4476_0003).
L-Serine => L-Seryl-tRNA(Sec). ATP + L-Serine + tRNA(Sec) <=> AMP + Diphosphate + L-Seryl-tRNA(Sec) (R08218, EC 6.1.1.11). Catalysed by seryl-tRNA synthetase: serS.

Other genes on the map:
NMBH4476_0056: tRNA-Ala [K14218]
NMBH4476_0294: tRNA-Ala [K14218]
NMBH4476_0401: tRNA-Ala [K14218]
NMBH4476_0567: tRNA-Ala [K14218]
NMBH4476_1958: tRNA-Ala [K14218]
NMBH4476_0322: tRNA-Arg [K14219]
NMBH4476_0544: tRNA-Arg [K14219]
NMBH4476_0768: tRNA-Arg [K14219]
NMBH4476_1444: tRNA-Arg [K14219]
NMBH4476_2021: tRNA-Arg [K14219]
NMBH4476_0473: tRNA-Asn [K14220]
NMBH4476_0701: tRNA-Asn [K14220]
NMBH4476_0206: tRNA-Asp [K14221]
NMBH4476_0208: tRNA-Asp [K14221]
NMBH4476_0641: tRNA-Cys [K14222]
NMBH4476_1300: tRNA-Gln [K14223]
NMBH4476_1301: tRNA-Gln [K14223]
NMBH4476_1302: tRNA-Gln [K14223]
NMBH4476_0611: tRNA-Glu [K14224]
NMBH4476_0767: tRNA-Glu [K14224]
NMBH4476_1443: tRNA-Glu [K14224]
NMBH4476_0119: tRNA-Gly [K14225]
NMBH4476_0637: tRNA-Gly [K14225]
NMBH4476_0638: tRNA-Gly [K14225]
NMBH4476_0639: tRNA-Gly [K14225]
NMBH4476_0640: tRNA-Gly [K14225]
NMBH4476_2020: tRNA-His [K14226]
NMBH4476_0055: tRNA-Ile [K14227]
NMBH4476_0293: tRNA-Ile [K14227]
NMBH4476_0566: tRNA-Ile [K14227]
NMBH4476_1959: tRNA-Ile [K14227]
NMBH4476_0642: tRNA-Leu [K14228]
NMBH4476_0653: tRNA-Leu [K14228]
NMBH4476_0960: tRNA-Leu [K14228]
NMBH4476_1011: tRNA-Leu [K14228]
NMBH4476_1012: tRNA-Leu [K14228]
NMBH4476_1830: tRNA-Leu [K14228]
NMBH4476_0012: tRNA-Lys [K14229]
NMBH4476_1789: tRNA-Lys [K14229]
NMBH4476_0402: tRNA-Met [K14230]
NMBH4476_0517: tRNA-Met [K14230]
NMBH4476_1984: tRNA-Met [K14230]
NMBH4476_0352: tRNA-Phe [K14231]
NMBH4476_1547: tRNA-Pro [K14232]
NMBH4476_1661: tRNA-Pro [K14232]
NMBH4476_2022: tRNA-Pro [K14232]
NMBH4476_1013: tRNA-Ser [K14233]
NMBH4476_1277: tRNA-Ser [K14233]
NMBH4476_1278: tRNA-Ser [K14233]
NMBH4476_1512: tRNA-Ser [K14233]
NMBH4476_0120: tRNA-Thr [K14234]
NMBH4476_0186: tRNA-Thr [K14234]
NMBH4476_1308: tRNA-Thr [K14234]
NMBH4476_1309: tRNA-Thr [K14234]
NMBH4476_0122: tRNA-Trp [K14235]
NMBH4476_0118: tRNA-Tyr [K14236]
NMBH4476_0205: tRNA-Val [K14237]
NMBH4476_0207: tRNA-Val [K14237]
NMBH4476_1469: tRNA-Val [K14237]
